KBase model GCF_001641285.1: Histidine metabolism
Organism: Dyella thiooxydans
16 reactions and 17 genes.
The model file names no subsystems; reactions are grouped by the subsystem or pathway that their identifiers have in BiGG, VMH, KEGG or MetaCyc, so a group may be only a fragment of its pathway.

1. 5-Amino-2-oxopentanoate:2-oxoglutarate aminotransferase (rxn02320_c0), EC 2.6.1.9
   2-Oxoglutarate + L-histidinol-phosphate ⇌ L-Glutamate + imidazole acetol-phosphate  (cytosol)
   Genes: ATSB10_RS03720

2. N-Formyl-L-glutamate amidohydrolase (rxn00375_c0), EC 3.5.1.68
   H2O + N-Formyl-L-glutamate ⇌ L-Glutamate + Formate  (cytosol)
   Genes: ATSB10_RS08140

3. 1-(5-phospho-D-ribosyl)-ATP:diphosphate phospho-alpha-D-ribosyl-transferase (rxn00789_c0), EC 2.4.2.17
   ATP + PRPP → PPi + H+ + Phosphoribosyl-ATP  (cytosol)
   Genes: ATSB10_RS03710

4. Phosphoribosyl-ATP pyrophosphohydrolase (rxn02834_c0), EC 3.6.1.31
   H2O + Phosphoribosyl-ATP → PPi + 2 H+ + Phosphoribosyl-AMP  (cytosol)
   Genes: ATSB10_RS03745

5. 1-(5-phospho-D-ribosyl)-AMP 1,6-hydrolase (rxn02835_c0), EC 3.5.4.19
   H2O + Phosphoribosyl-AMP ⇌ phosphoribosylformiminoaicar-phosphate  (cytosol)
   Genes: ATSB10_RS03745

6. N-(5'-Phospho-D-ribosylformimino)-5-amino-1- (5''-phospho-D-ribosyl)-4-imidazolecarboxamide ketol-isomerase (rxn03175_c0), EC 5.3.1.16
   H+ + phosphoribosylformiminoaicar-phosphate ⇌ phosphoribulosylformimino-AICAR-phosphate  (cytosol)
   Genes: ATSB10_RS03735

7. Imidazole-glycerol-3-phosphate synthase (rxn03135_c0), EC 2.4.2.-, 4.1.3.-, 4.3.2.10
   L-Glutamine + phosphoribulosylformimino-AICAR-phosphate → L-Glutamate + 2 H+ + D-erythro-imidazol-glycerol-phosphate + AICAR  (cytosol)
   Genes: ATSB10_RS03730 and ATSB10_RS03740

8. D-erythro-1-(Imidazol-4-yl)glycerol 3-phosphate hydro-lyase (rxn02473_c0), EC 4.2.1.19
   D-erythro-imidazol-glycerol-phosphate → H2O + imidazole acetol-phosphate  (cytosol)
   Genes: ATSB10_RS03725

9. L-Histidinol-phosphate phosphohydrolase (rxn02160_c0), EC 3.1.3.15
   H2O + L-histidinol-phosphate → Phosphate + L-Histidinol  (cytosol)
   Genes: ATSB10_RS10515 or ATSB10_RS03725

10. L-Histidinol:NAD+ oxidoreductase (rxn02159_c0), EC 1.1.1.23
   NAD + L-Histidinol ⇌ NADH + H+ + L-Histidinal  (cytosol)
   Genes: ATSB10_RS03715

11. L-Histidinal:NAD+ oxidoreductase (rxn00863_c0), EC 1.1.1.23
   H2O + NAD + L-Histidinal → NADH + 2 H+ + L-Histidine  (cytosol)
   Genes: ATSB10_RS03715

12. L-histidine ammonia-lyase (urocanate-forming) (rxn00867_c0), EC 4.3.1.3
   L-Histidine → NH3 + Urocanate  (cytosol)
   Genes: ATSB10_RS02570

13. 4,5-Dihydro-4-oxo-5-imidazolepropanoate hydro-lyase (rxn02085_c0), EC 4.2.1.49
   H+ + 4-Imidazolone-5-propanoate ⇌ H2O + Urocanate  (cytosol)
   Genes: ATSB10_RS01805

14. 4-imidazolone-5-propanoate amidohydrolase (rxn01642_c0), EC 3.5.2.7
   H2O + H+ + 4-Imidazolone-5-propanoate → N-Formimino-L-glutamate  (cytosol)
   Genes: ATSB10_RS01675

15. N-Formimino-L-glutamate iminohydrolase (rxn01640_c0), EC 3.5.3.13
   H2O + N-Formimino-L-glutamate ⇌ NH3 + N-Formyl-L-glutamate  (cytosol)
   Genes: ATSB10_RS01690

16. Imidazole acetaldehyde:NAD+ oxidoreductase (rxn02853_c0), EC 1.2.1.3
   H2O + NAD + Imidazole acetaldehyde → NADH + 2 H+ + 4-Imidazoleacetate  (cytosol)
   Genes: ATSB10_RS04955 and ATSB10_RS12625 and ATSB10_RS15740

Genes: ATSB10_RS03720, ATSB10_RS02570, ATSB10_RS01690, ATSB10_RS03710, ATSB10_RS10515, ATSB10_RS03725, ATSB10_RS03715, ATSB10_RS08140, ATSB10_RS03745, ATSB10_RS03735, ATSB10_RS01675, ATSB10_RS03730, ATSB10_RS03740, ATSB10_RS04955, ATSB10_RS12625, ATSB10_RS15740, ATSB10_RS01805